# Cardiolipin Biosynthesis CL(18:1(9Z)/18:3(9Z,12Z,15Z)/18:3(9Z,12Z,15Z)/20:4(8Z,11Z,14Z,17Z)) (SMP0084953, PW085971)

Organism: Caenorhabditis elegans
Category: Metabolic

## Summary
Cardiolipin (CL) is an important component of the inner mitochondrial membrane where it constitutes about 20% of the total lipid composition. It is essential for the optimal function of numerous enzymes that are involved in mitochondrial energy metabolism (Wikipedia). Cardiolipin biosynthesis occurs mainly in the mitochondria, but there also exists an alternative synthesis route for CDP-diacylglycerol that takes place in the endoplasmic reticulum. This second route may supplement this pathway. All membrane-localized enzymes are coloured dark green in the image. First, dihydroxyacetone phosphate (or glycerone phosphate) from glycolysis is used by the cytosolic enzyme glycerol-3-phosphate dehydrogenase [NAD(+)] to synthesize sn-glycerol 3-phosphate. Second, the mitochondrial outer membrane enzyme glycerol-3-phosphate acyltransferase esterifies an acyl-group to the sn-1 position of sn-glycerol 3-phosphate to form 1-acyl-sn-glycerol 3-phosphate (lysophosphatidic acid or LPA). Third, the enzyme 1-acyl-sn-glycerol-3-phosphate acyltransferase converts LPA into phosphatidic acid (PA or 1,2-diacyl-sn-glycerol 3-phosphate) by esterifying an acyl-group to the sn-2 position of the glycerol backbone. PA is then transferred to the inner mitochondrial membrane to continue cardiolipin synthesis. Fourth, magnesium-dependent phosphatidate cytidylyltransferase catalyzes the conversion of PA into CDP-diacylglycerol. Fifth, CDP-diacylglycerol--glycerol-3-phosphate 3-phosphatidyltransferase synthesizes phosphatidylglycerophosphate (PGP). Sixth, phosphatidylglycerophosphatase and protein-tyrosine phosphatase dephosphorylates PGP to form phosphatidylglycerol (PG). Last, cardiolipin synthase catalyzes the synthesis of cardiolipin by transferring a phosphatidyl group from a second CDP-diacylglycerol to PG.

## Proteins
Probable glycerol-3-phosphate dehydrogenase 2 (gpdh-2, P34517); Probable cardiolipin synthase (CMP-forming) (crls-1, O01916); Uncharacterized protein (F13D11.3, Q19388); CDP-diacylglycerol--glycerol-3-phosphate 3-phosphatidyltransferase (pgs-1, Q9BL79); Phosphatidate cytidylyltransferase (cdgs-1, P53439); Putative 1-acyl-sn-glycerol-3-phosphate acyltransferase acl-1 (acl-1, Q93841); Probable glycerol-3-phosphate acyltransferase, mitochondrial (acl-6, Q22949)

## Metabolites
CDP-DG(18:1(9Z)/18:3(9Z,12Z,15Z)); CDP-DG(18:3(9Z,12Z,15Z)/20:4(8Z,11Z,14Z,17Z)); CL(18:1(9Z)/18:3(9Z,12Z,15Z)/18:3(9Z,12Z,15Z)/20:4(8Z,11Z,14Z,17Z)); Coenzyme A; Cytidine monophosphate; Cytidine triphosphate; Dihydroxyacetone phosphate; Glycerol 3-phosphate; Hydrogen Ion; LPA(18:1(9Z)/0:0); NAD; NADH; Oleoyl-CoA; PA(18:1(9Z)/18:3(9Z,12Z,15Z)); PG(18:1(9Z)/18:3(9Z,12Z,15Z)); PGP(18:1(9Z)/18:3(9Z,12Z,15Z)); Phosphate; Pyrophosphate; Water; alpha-Linolenoyl-CoA

## Reactions
1. NADH + Dihydroxyacetone phosphate + Hydrogen Ion => NAD + Glycerol 3-phosphate; catalysed by Glycerol-3-phosphate dehydrogenase [NAD(+)], cytoplasmic (gpdh-2)
2. Oleoyl-CoA + Glycerol 3-phosphate => Coenzyme A + LPA(18:1(9Z)/0:0); catalysed by Probable glycerol-3-phosphate acyltransferase, mitochondrial (acl-6)
3. LPA(18:1(9Z)/0:0) + alpha-Linolenoyl-CoA => Coenzyme A + PA(18:1(9Z)/18:3(9Z,12Z,15Z)); catalysed by Putative 1-acyl-sn-glycerol-3-phosphate acyltransferase acl-1 (acl-1)
4. Transport: PA(18:1(9Z)/18:3(9Z,12Z,15Z)) [Mitochondrial Outer Membrane] => PA(18:1(9Z)/18:3(9Z,12Z,15Z)) [Mitochondrial Inner Membrane]
5. Cytidine triphosphate + PA(18:1(9Z)/18:3(9Z,12Z,15Z)) => CDP-DG(18:1(9Z)/18:3(9Z,12Z,15Z)) + Pyrophosphate; catalysed by Phosphatidate cytidylyltransferase (cdgs-1); EC 2.7.7.41
6. CDP-DG(18:1(9Z)/18:3(9Z,12Z,15Z)) + Glycerol 3-phosphate => Cytidine monophosphate + PGP(18:1(9Z)/18:3(9Z,12Z,15Z)); catalysed by CDP-diacylglycerol--glycerol-3-phosphate 3-phosphatidyltransferase (pgs-1); EC 2.7.8.5
7. Water + PGP(18:1(9Z)/18:3(9Z,12Z,15Z)) => PG(18:1(9Z)/18:3(9Z,12Z,15Z)) + Phosphate; catalysed by Uncharacterized protein (F13D11.3)
8. PG(18:1(9Z)/18:3(9Z,12Z,15Z)) + CDP-DG(18:3(9Z,12Z,15Z)/20:4(8Z,11Z,14Z,17Z)) => Cytidine monophosphate + CL(18:1(9Z)/18:3(9Z,12Z,15Z)/18:3(9Z,12Z,15Z)/20:4(8Z,11Z,14Z,17Z)); catalysed by Probable cardiolipin synthase (CMP-forming) (crls-1)

## Linked pathways
Glycolysis via Dihydroxyacetone phosphate